171 (SBRG/bigg_models): Histidine Metabolism
Organism: an organism or community that the file does not name
10 reactions and 9 genes.

1. Phosphoribosylpyrophosphate synthetase (PRPPS), EC 2.7.6.1
   ATP + alpha-D-Ribose 5-phosphate <=> H+ + AMP + 5-Phospho-alpha-D-ribose 1-diphosphate  (cytosol)
   Genes: Z1978

2. ATP phosphoribosyltransferase (ATPPRT), EC 2.4.2.17
   ATP + 5-Phospho-alpha-D-ribose 1-diphosphate => 1-(5-Phosphoribosyl)-ATP + Diphosphate  (cytosol)
   Genes: Z3181

3. Phosphoribosyl-ATP pyrophosphatase (PRATPP), EC 3.6.1.31
   1-(5-Phosphoribosyl)-ATP + H2O => Diphosphate + 1-(5-Phosphoribosyl)-AMP + H+  (cytosol)
   Genes: Z3188

4. Phosphoribosyl-AMP cyclohydrolase (PRAMPC), EC 3.5.4.19
   1-(5-Phosphoribosyl)-AMP + H2O => 1-(5-Phosphoribosyl)-5-[(5-phosphoribosylamino)methylideneamino]imidazole-4-carboxamide  (cytosol)
   Genes: Z3188

5. 1-(5-phosphoribosyl)-5-[(5-phosphoribosylamino)methylideneamino)imidazole-4-carboxamide isomerase (PRMICI), EC 5.3.1.16
   1-(5-Phosphoribosyl)-5-[(5-phosphoribosylamino)methylideneamino]imidazole-4-carboxamide <=> 5-[(5-phospho-1-deoxyribulos-1-ylamino)methylideneamino]-1-(5-phosphoribosyl)imidazole-4-carboxamide  (cytosol)
   Genes: Z3186

6. Imidazole-glycerol-3-phosphate synthase (IG3PS), EC 2.4.2.-, 4.1.3.-, 4.3.2.
   L-Glutamine + 5-[(5-phospho-1-deoxyribulos-1-ylamino)methylideneamino]-1-(5-phosphoribosyl)imidazole-4-carboxamide => 5-Amino-1-(5-Phospho-D-ribosyl)imidazole-4-carboxamide + H+ + D-erythro-1-(Imidazol-4-yl)glycerol 3-phosphate + L-Glutamate  (cytosol)
   Genes: Z3185 and Z3187

7. Imidazoleglycerol-phosphate dehydratase (IGPDH), EC 4.2.1.19
   D-erythro-1-(Imidazol-4-yl)glycerol 3-phosphate => 3-(Imidazol-4-yl)-2-oxopropyl phosphate + H2O  (cytosol)
   Genes: Z3184

8. Histidinol-phosphate transaminase (HSTPT), EC 2.6.1.9
   3-(Imidazol-4-yl)-2-oxopropyl phosphate + L-Glutamate => L-Histidinol phosphate + 2-Oxoglutarate  (cytosol)
   Genes: Z3183

9. Histidinol-phosphatase (HISTP), EC 3.1.3.15
   H2O + L-Histidinol phosphate => Phosphate + L-Histidinol  (cytosol)
   Genes: Z3184

10. Histidinol dehydrogenase (HISTD), EC 1.1.1.23
   H2O + 2 NAD+ + L-Histidinol => 3 H+ + 2 NADH + L-Histidine  (cytosol)
   Genes: Z3182